MetaCyc:vitamin E biosynthesis (tocopherols) in Arabidopsis thaliana
Subsystem of Model Exported from COBRA Toolbox (emilpaulitz/PCM), a genome-scale metabolic model of Arabidopsis thaliana. It holds 8 reactions and 5 genes.

1. 4-hydroxyphenylpyruvate:oxygen oxidoreductase (hydroxylating,decarboxylating); 1.13.11.27 (R02521)
   O2, oxygen + 3-(4-Hydroxyphenyl)pyruvate -> CO2, carbon dioxide + Homogentisate  (chloroplast)
   Genes: PDS1 [AT1G06570]
   Rhea 16189, 16190; KEGG R02521; MetaNetX MNXR94843

2. phytyl-diphosphate:homogentisate phytyltransferase (decarboxylating) (R07500), EC 2.5.1.115
   [PR010401] Phytyl_diphosphate + Homogentisate -> CO2, carbon dioxide + Diphosphate, Pyrophosphate + 2-Methyl-6-phytylquinol  (chloroplast)
   Genes: HPT1 [At2g18950]
   Rhea 37975, 37976; KEGG R07500; MetaNetX MNXR145202
   Note: Imported from aragem model, gpr from Uniprot

3. S-adenosyl-L-methionine:2-methyl-6-phytyl-1,4-benzoquinol C3-methyltransferase (R07501), EC 2.1.1.295
   S-Adenosylmethionine + 2-Methyl-6-phytylquinol <-> Adenosylhomocysteine + H+, proton + 2,3-Dimethyl-5-phytylquinol  (chloroplast)
   Genes: APG1 [At3g63410]
   Rhea 37979, 37980; KEGG R07501; MetaNetX MNXR198492

4. rxn07339 (R07508)
   S-Adenosylmethionine + beta-Tocopherol <-> Adenosylhomocysteine + H+, proton + alpha-Tocopherol  (chloroplast)
   Genes: unknown gene
   KEGG R07508; MetaNetX MNXR111129
   Note: Enzyme not yet characterized but beta-tocopherol can be produced and alpha-tocopherol is the most active vitamin E

5. gamma-tocopherol lyase (decyclizing) (R07502), EC 5.5.1.24
   2,3-Dimethyl-5-phytylquinol <-> gamma-Tocopherol  (chloroplast)
   Genes: VTE1 [At4g32770]
   Rhea 37983, 37984; KEGG R07502; MetaNetX MNXR146509

6. S-adenosyl-L-methionine:gamma-tocopherol 5-O-methyltransferase (R07236), EC 2.1.1.95
   S-Adenosylmethionine + gamma-Tocopherol -> Adenosylhomocysteine + H+, proton + alpha-Tocopherol  (chloroplast)
   Genes: G-TMT [At1g64970]
   Rhea 24012, 24013; KEGG R07236; MetaNetX MNXR146572
   Note: Imported from aragem model, gpr from Uniprot

7. delta-tocopherol lyase (decyclizing) (R07503), EC 5.5.1.24
   2-Methyl-6-phytylquinol <-> delta-Tocopherol  (chloroplast)
   Genes: VTE1 [At4g32770]
   Rhea 37987, 37988; KEGG R07503; MetaNetX MNXR195590

8. S-adenosyl-L-methionine:delta-tocopherol 5-O-methyltransferase (R07504), EC 2.1.1.95
   S-Adenosylmethionine + delta-Tocopherol -> Adenosylhomocysteine + H+, proton + beta-Tocopherol  (chloroplast)
   Genes: G-TMT [At1g64970]
   Rhea 37991, 37992; KEGG R07504; MetaNetX MNXR188926
   Note: Imported from aragem model, gpr from Uniprot